De Novo Triacylglycerol Biosynthesis TG(18:3(9Z,12Z,15Z)/14:1(9Z)/18:3(9Z,12Z,15Z)) (PW140378)

Organism: Mus musculus
Category: Metabolic
Propagated by homology from PW026538

Description
A triglyceride (TG, triacylglycerol, TAG, or triacylglyceride) is an ester derived from glycerol and three fatty acids. Triglycerides are the main constituents of body fat in humans and other animals, as well as vegetable fat. They are also present in the blood to enable the bidirectional transference of adipose fat and blood glucose from the liver, and are a major component of human skin oils. (Wikipedia) De novo biosynthesis of triglycerides is also known as the phosphatidic acid pathway, and it is mainly associated with the liver and adipose tissue. All membrane-localized enzymes are coloured dark green in the image. First, dihydroxyacetone phosphate (or glycerone phosphate) from glycolysis is used by the cytosolic enzyme glycerol-3-phosphate dehydrogenase [NAD(+)] to synthesize sn-glycerol 3-phosphate. Second, the mitochondrial outer membrane enzyme glycerol-3-phosphate acyltransferase esterifies an acyl-group to the sn-1 position of sn-glycerol 3-phosphate to form 1-acyl-sn-glycerol 3-phosphate (lysophosphatidic acid or LPA). The next three steps are localized to the endoplasmic reticulum membrane. The enzyme 1-acyl-sn-glycerol-3-phosphate acyltransferase converts LPA into phosphatidic acid (1,2-diacyl-sn-glycerol 3-phosphate) by esterifying an acyl-group to the sn-2 position of the glycerol backbone. Next, magnesium-dependent phosphatidate phosphatase catalyzes the conversion of phosphatidic acid into diacylglycerol. Last, the enzyme diacylglycerol O-acyltransferase synthesizes triacylglycerol from diacylglycerol and a fatty acyl-CoA.

Proteins
Glycerol-3-phosphate dehydrogenase [NAD(+)], cytoplasmic (Gpd1, P13707); Glycerol-3-phosphate dehydrogenase [NAD(+)], cytoplasmic (Gpd1, Q5DTS5); Glycerol-3-phosphate acyltransferase; 1-acyl-sn-glycerol-3-phosphate acyltransferase

Genes in the diagram
Gpam, Agpat1, Lpin1, Dgat1

Metabolites
Coenzyme A; DG(18:3(9Z,12Z,15Z)/14:1(9Z)/0:0); Dihydroxyacetone phosphate; Glycerol 3-phosphate; Hydrogen Ion; LysoPA(18:3(9Z,12Z,15Z)/0:0); Myristoleoyl-CoA; NAD; NADH; PA(18:3(9Z,12Z,15Z)/14:1(9Z)); Phosphate; TG(18:3(9Z,12Z,15Z)/14:1(9Z)/18:3(9Z,12Z,15Z)); Water; α-Linolenoyl-CoA

Reactions among these elements
1. Dihydroxyacetone phosphate + NADH => Glycerol 3-phosphate + NAD; enzyme: Glycerol-3-phosphate dehydrogenase [NAD(+)], cytoplasmic (Gpd1)
2. α-Linolenoyl-CoA + Glycerol 3-phosphate => Coenzyme A + LysoPA(18:3(9Z,12Z,15Z)/0:0); enzyme: Glycerol-3-phosphate acyltransferase (Gpam)
3. LysoPA(18:3(9Z,12Z,15Z)/0:0) + Myristoleoyl-CoA => Coenzyme A + PA(18:3(9Z,12Z,15Z)/14:1(9Z)); enzyme: 1-Acyl-sn-glycerol-3-phosphate acyltransferase
4. PA(18:3(9Z,12Z,15Z)/14:1(9Z)) + Water => DG(18:3(9Z,12Z,15Z)/14:1(9Z)/0:0) + Phosphate; enzyme: Phosphatidate phosphatase
5. DG(18:3(9Z,12Z,15Z)/14:1(9Z)/0:0) + α-Linolenoyl-CoA => TG(18:3(9Z,12Z,15Z)/14:1(9Z)/18:3(9Z,12Z,15Z)) + Coenzyme A; enzyme: Diacylglycerol O-acyltransferase